One subsystem of output_pathwaytools_IAI1 (PaulineGHG/aucomana), a genome-scale metabolic model of an organism or community that the file does not name: 9 reactions and 14 genes.

1. putative enolase/dehydratase
   2-phospho-D-glycerate <-> H2O + phosphoenolpyruvate  (cytosol)
   Genes: (ECIAI1_4169) or (ECIAI1_2887) or (ECIAI1_1631)

2. pyruvate kinase I
   phosphoenolpyruvate + ADP + H+ -> pyruvate + ATP  (cytosol)
   Genes: (ECIAI1_1728) or (ECIAI1_1927)

3. phosphoglyceromutase 1
   2-phospho-D-glycerate <-> 3-phospho-D-glycerate  (cytosol)
   Genes: (ECIAI1_0723) or (ECIAI1_3785)

4. transketolase 2, thiamin-binding
   D-sedoheptulose 7-phosphate + D-glyceraldehyde 3-phosphate <-> D-ribose 5-phosphate + D-xylulose 5-phosphate  (cytosol)
   Genes: (ECIAI1_3060) or (ECIAI1_2513)

5. ribose 5-phosphate isomerase, constitutive
   D-ribose 5-phosphate <-> D-ribulose 5-phosphate  (cytosol)
   Genes: ECIAI1_3034

6. phosphoribulokinase
   D-ribulose 5-phosphate + ATP <-> H+ + D-ribulose-1,5-bisphosphate + ADP  (cytosol)
   Genes: ECIAI1_3493

7. D-ribulose-5-phosphate 3-epimerase
   D-ribulose 5-phosphate <-> D-xylulose 5-phosphate  (cytosol)
   Genes: ECIAI1_3524

8. transketolase 2, thiamin-binding
   D-erythrose 4-phosphate + D-xylulose 5-phosphate <-> β-D-fructofuranose 6-phosphate + D-glyceraldehyde 3-phosphate  (cytosol)
   Genes: (ECIAI1_3060) or (ECIAI1_2513)

9. transaldolase A
   D-sedoheptulose 7-phosphate + D-glyceraldehyde 3-phosphate <-> β-D-fructofuranose 6-phosphate + D-erythrose 4-phosphate  (cytosol)
   Genes: (ECIAI1_2512) or (ECIAI1_0009)

Subsystem: Rubisco shunt